Butirosin and neomycin biosynthesis in Acinetobacter baumannii (strain ACICU)
Subsystem of Path2Models BMID000000140255, a genome-scale metabolic model of Acinetobacter baumannii (strain ACICU). It holds 2 reactions and 8 genes.
The model assigns no subsystems; reactions are grouped by the KEGG pathway of their KEGG reaction, so a group may be only a fragment of its pathway. Arrows are two-way because the pipeline did not curate directions.

- 2 H(+) + flavin mononucleotide + NADPH <-> FMNH2 + NADP(+) in the intracellular. FMNH2:NADP+ oxidoreductase (EC 1.5.1.-, 1.5.1.29, 1.5.1.38, 1.5.1.39), encoded by ACICU_03501 or MetaCyc_GI27_3575_MONOMER.
- 2 H(+) + NADH(2-) + flavin mononucleotide <-> FMNH2 + NAD(+) in the intracellular. FMNH2:NAD+ oxidoreductase (EC 1.5.1.-, 1.5.1.29, 1.5.1.39, 1.5.1.41, 1.5.1.42), encoded by ACICU_03501 or MetaCyc_GI27_1133_MONOMER or MetaCyc_GI27_1140_MONOMER or MetaCyc_GI27_1967_MONOMER or MetaCyc_GI27_2053_MONOMER or MetaCyc_GI27_3130_MONOMER or MetaCyc_GI27_3584_MONOMER.